272633.4 (emmamglass/ProbioticsAndWomensHealth): Thiamine metabolism
Organism: Malacoplasma penetrans HF-2
4 reactions and 5 genes.
The model file names no subsystems; reactions are grouped by the subsystem or pathway that their identifiers have in BiGG, VMH, KEGG or MetaCyc, so a group may be only a fragment of its pathway.
Identifiers like psuu:Psuf_007680 are KEGG genes, often of other species, which seem to stand in for this genome's matching genes.

1. Thiamin Diphosphate Phosphohydrolase, EC 3.6.1.15
   TPP + H2O <=> Phosphate + H+ + Thiamine phosphate  (cytosol)
   Genes: psuu:Psuf_007680 or mpe:MYPE9050

2. Rxnqt-4191.D, EC 3.1.3.-, 3.1.3.100, 3.1.3.2
   Thiamine phosphate + H2O => Thiamin + Phosphate + H+  (cytosol)
   Genes: psuu:Psuf_007680 or mpe:MYPE9050

3. ATP:thiamine phosphotransferase, EC 2.7.1.89
   ADP + Thiamine phosphate => ATP + Thiamin  (cytosol)
   Genes: mmaa:FR932_03315 or zal:AZF00_06200

4. 1-Deoxy-D-Xylulose-5-Phosphate Synthase, EC 2.2.1.7
   Pyruvate + H+ + Glyceraldehyde3-phosphate => CO2 + 1-deoxy-D-xylulose5-phosphate  (cytosol)
   Genes: mpe:MYPE730